O-GLYCAN SYNTHESIS in an organism or community that the file does not name
Subsystem of reduced_model_S22 (LewisLabUCSD/iCHO3K), a genome-scale metabolic model of an organism or community that the file does not name. It holds 25 reactions and 55 genes.

1. dolichyl-beta-D-mannosyl-phosphate:protein-serine O-D-mannosyltransferase
   dolichyl phosphate d-mannose + protein-linked serine or threonine residue (o-glycosylation site) → H+ + dolichyl phosphate(2-) + mser  (endoplasmic reticulum)
   Genes: Pomt1 and Pomt2

2. mser transport
   mser [endoplasmic reticulum] → mser [Golgi apparatus]
   Genes: Sar1b or (Sar1a and Sec13 and Sec31a) or (Sec31b and Sec23a) or (Sec23b and Sec24c) or Sec24a or Sec24b or Sec24d

3. protein O-linked mannose N-acetylglucosaminyltransferase
   udp-n-acetyl-d-glucosamine + mser → udp c9h11n2o12p2 + nmser  (Golgi apparatus)
   Genes: Pomgnt1

4. UDP-galactose:N-acetyl-beta-D-glucosaminylglycopeptide beta-1,4-galactosyltransferase
   udpgalactose + nmser → udp c9h11n2o12p2 + (gal)1 (glcnac)1 (man)1 (ser/thr)1  (Golgi apparatus)
   Genes: B4galt1 or B4galt3 or B4galt2 or B4galt5

5. protein O-mannose beta-1,4-N-acetylglucosaminyltransferase
   udp-n-acetyl-d-glucosamine + mser → udp c9h11n2o12p2 + n(m)ser  (endoplasmic reticulum)
   Genes: Pomgnt2

6. protein O-mannose beta-1,3-N-acetylgalactosaminyltransferase
   n(m)ser + udp-n-acetyl-d-galactosamine(2-) → udp c9h11n2o12p2 + (galnac)1 (glcnac)1 (man)1 (ser/thr)1  (endoplasmic reticulum)
   Genes: B3galnt2

7. protein-O-mannose kinase
   (galnac)1 (glcnac)1 (man)1 (ser/thr)1 + atp c10h12n5o13p3 → adp c10h12n5o10p2 + (galnac)1 (glcnac)1 (man)1 (ser/thr)1-Phosphate  (endoplasmic reticulum)
   Genes: Pomk

8. GDP-Fucose Protein O-Fucosyltransferase
   protein-linked serine or threonine residue (o-glycosylation site) + gdp-l-fucose → H+ + fucosyl-polypeptide + GDP  (endoplasmic reticulum)
   Genes: Pofut1 or Pofut2

9. fser transport
   fucosyl-polypeptide [endoplasmic reticulum] → fucosyl-polypeptide [Golgi apparatus]

10. UDP-D-GlcNAc:O-L-fucosylpeptide 3-beta-N-acetyl-D-glucosaminyltransferase
   udp-n-acetyl-d-glucosamine + fucosyl-polypeptide → H+ + udp c9h11n2o12p2 + n-acetylglucosaminyl, fucosyl-polypeptide  (Golgi apparatus)
   Genes: Lfng or Mfng or Rfng

11. UDP-galactose:N-acetyl-beta-D-glucosaminylglycopeptide beta-1,4-galactosyltransferase
   udpgalactose + n-acetylglucosaminyl, fucosyl-polypeptide → H+ + udp c9h11n2o12p2 + galactosyl, n-acetylglucosaminyl, fucosyl-polypeptide  (Golgi apparatus)
   Genes: B4galt1 or B4galt3 or B4galt2 or B4galt5

12. UDP-glucose:O-linked fucose beta-1,3-glucosyltransferase
   fucosyl-polypeptide + udpglucose → H+ + udp c9h11n2o12p2 + glucosyl, fucosyl-polypeptide  (endoplasmic reticulum)
   Genes: B3glct

13. UDP-galactose:N-acetyl-beta-D-glucosaminylglycopeptide beta-1,4-galactosyltransferase
   udpgalactose + n2mser → udp c9h11n2o12p2 + (gal)2 (glcnac)2 (man)1 (ser/thr)1  (Golgi apparatus)
   Genes: B4galt1 or B4galt3 or B4galt2 or B4galt5

14. D-Ribitol-5-Phosphate Cytidylyltransferase
   H+ + ctp c9h12n3o14p3 + d-ribitol 5-phosphate → diphosphate + cdp-ribitol  (cytosol)
   Genes: Crppa

15. Core 2 acetylglucosaminyltransferase, Golgi apparatus, EC 2.4.1.102
   udp-n-acetyl-d-glucosamine + t antigen (core 1) → H+ + udp c9h11n2o12p2 + core2 g  (Golgi apparatus)
   Genes: Gcnt1 or Gcnt3 or Gcnt4

16. Core 3 beta-GlcNAc-transferase, Golgi apparatus, EC 2.4.1.147
   udp-n-acetyl-d-glucosamine + tn antigen g → H+ + udp c9h11n2o12p2 + core3 g  (Golgi apparatus)
   Genes: B3gnt6

17. Core 4 beta6-GalNAc-transferase, Golgi apparatus, EC 2.4.1.148
   udp-n-acetyl-d-glucosamine + core3 g → H+ + udp c9h11n2o12p2 + core4 g  (Golgi apparatus)
   Genes: Gcnt3

18. Core 6 beta-GlcNAc-transferase A, Golgi apparatus
   udp-n-acetyl-d-glucosamine + tn antigen g → H+ + udp c9h11n2o12p2 + core6 g  (Golgi apparatus)
   Genes: Gcnt1

19. N-acetylgalactosamine 4-beta-galactosyltransferase, Golgi apparatus
   udpgalactose + core6 g → H+ + udp c9h11n2o12p2 + f1alpha  (Golgi apparatus)
   Genes: B4galt5

20. GalNAc transferase, Golgi apparatus
   udp-n-acetyl-d-galactosamine + protein-linked serine or threonine residue (o-glycosylation site) → H+ + udp c9h11n2o12p2 + tn antigen g  (Golgi apparatus)
   Genes: Galnt6 or Galnt1 or Galnt2 or Galnt13 or Galnt8 or Galnt7 or Galnt15 or Galnt3 or Galnt9 or Galnt10 or Galnt5 or Galnt11 or Galnt12 or LOC100765247 or Galnt14 or Galnt18 or Galnt16 or Galnt17 or Galntl6

21. Beta-1, 3-Galactosyl-O-Glycosyl-Glycoprotein Beta-1, 6-N-Acetylglucosaminyltransferase
   udp-n-acetyl-d-glucosamine + tn antigen g → udp c9h11n2o12p2 + (galnac)1 (glcnac)1 (ser/thr)1  (Golgi apparatus)
   Genes: Gcnt3 or Gcnt4 or Gcnt1

22. HMR 7181
   udpgalactose + (galnac)1 (glcnac)1 (ser/thr)1 → udp c9h11n2o12p2 + (gal)1 (galnac)1 (glcnac)1 (ser/thr)1  (Golgi apparatus)
   Genes: B4galt5

23. N-acetylgalactosamine 3-beta-galactosyltransferase, Golgi apparatus, EC 2.4.1.122
   udpgalactose + tn antigen g → H+ + udp c9h11n2o12p2 + t antigen (core 1)  (Golgi apparatus)
   Genes: C1galt1

24. GlcNAc transferase, Golgi apparatus
   udp-n-acetyl-d-glucosamine + protein-linked serine or threonine residue (o-glycosylation site) → H+ + udp c9h11n2o12p2 + bigg id not found in bigg  (Golgi apparatus)
   Genes: Eogt or Ogt

25. O-GlcNAcase
   h2o + bigg id not found in bigg → protein-linked serine or threonine residue (o-glycosylation site) + n-acetyl-d-glucosamine  (Golgi apparatus)
   Genes: Oga